Biosynthesis of amino acids - Lactococcus cremoris subsp. cremoris KW2
KEGG pathway llw01230
Organism: Lactococcus cremoris subsp. cremoris KW2 (Prokaryotes > Bacteria > Bacilli > Lactococcus)
Derived from the reference map by orthology, which does not show that the pathway is active here.
Class: Pathway map

This map presents a modular architecture of the biosynthesis pathways of twenty amino acids, which may be viewed as consisting of the core part and its extensions. The core part is the KEGG module for conversion of three-carbon compounds from glyceraldehyde-3P to pyruvate, together with the pathways around serine and glycine. This KEGG module is the most conserved one in the KEGG MODULE database and is found in almost all the completely sequenced genomes. The extensions are the pathways containing the reaction modules RM001, RM033, RM032, and RM002 for biosynthesis of branched-chain amino acids (left) and basic amino acids (bottom), and the pathways for biosynthesis of histidine and aromatic amino acids (top right). It is interesting to note that the so-called essential amino acids that cannot be synthesized in human and other organisms generally appear in these extensions. Furthermore, the bottom extension of basic amino acids appears to be most divergent containing multiple pathways for lysine biosynthesis and multiple gene sets for arginine biosynthesis.

Valine/isoleucine biosynthesis, pyruvate => valine / 2-oxobutanoate => isoleucine (module M00019, complete in this genome)
1. Pyruvate => (S)-2-Acetolactate. (S)-2-Acetolactate + CO2 <=> 2 Pyruvate (R00226, EC 2.2.1.6). Catalysed by acetolactate synthase I/II/III large subunit: alsS (kw2_1155), ilvB (kw2_1186); acetolactate synthase I/III small subunit: ilvN (kw2_1187).
2. (S)-2-Acetolactate <=> 3-Hydroxy-3-methyl-2-oxobutanoic acid (R05071, EC 1.1.1.86). Catalysed by ketol-acid reductoisomerase: ilvC (kw2_1188).
3. 3-Hydroxy-3-methyl-2-oxobutanoic acid => (R)-2,3-Dihydroxy-3-methylbutanoate. (R)-2,3-Dihydroxy-3-methylbutanoate + NADP+ <=> 3-Hydroxy-3-methyl-2-oxobutanoic acid + NADPH + H+ (R04440, EC 1.1.1.86). Catalysed by ketol-acid reductoisomerase: ilvC.
* Alternative to steps 2-3: (S)-2-Acetolactate => (R)-2,3-Dihydroxy-3-methylbutanoate. (R)-2,3-Dihydroxy-3-methylbutanoate + NADP+ <=> (S)-2-Acetolactate + NADPH + H+ (R04439, EC 1.1.1.86). Catalysed by ketol-acid reductoisomerase: ilvC.
4. (R)-2,3-Dihydroxy-3-methylbutanoate => 3-Methyl-2-oxobutanoic acid. (R)-2,3-Dihydroxy-3-methylbutanoate <=> 3-Methyl-2-oxobutanoic acid + H2O (R04441, EC 4.2.1.9). Catalysed by dihydroxy-acid dehydratase: ilvD (kw2_1185).
5. 3-Methyl-2-oxobutanoic acid <=> L-Valine. L-Valine + 2-Oxoglutarate <=> 3-Methyl-2-oxobutanoic acid + L-Glutamate (R01214, EC 2.6.1.42). Catalysed by branched-chain amino acid aminotransferase: ilvE (kw2_1248).
6. New starting compound: 2-Oxobutanoate => (S)-2-Aceto-2-hydroxybutanoate. Pyruvate + 2-Oxobutanoate <=> (S)-2-Aceto-2-hydroxybutanoate + CO2 (R08648, EC 2.2.1.6). Catalysed by acetolactate synthase I/II/III large subunit: alsS, ilvB; acetolactate synthase I/III small subunit: ilvN.
7. (S)-2-Aceto-2-hydroxybutanoate <=> (R)-3-Hydroxy-3-methyl-2-oxopentanoate (R05069, EC 1.1.1.86). Catalysed by ketol-acid reductoisomerase: ilvC.
8. (R)-3-Hydroxy-3-methyl-2-oxopentanoate => (R)-2,3-Dihydroxy-3-methylpentanoate. (R)-2,3-Dihydroxy-3-methylpentanoate + NADP+ <=> (R)-3-Hydroxy-3-methyl-2-oxopentanoate + NADPH + H+ (R05068, EC 1.1.1.86). Catalysed by ketol-acid reductoisomerase: ilvC.
9. (R)-2,3-Dihydroxy-3-methylpentanoate => (S)-3-Methyl-2-oxopentanoic acid. (R)-2,3-Dihydroxy-3-methylpentanoate <=> (S)-3-Methyl-2-oxopentanoic acid + H2O (R05070, EC 4.2.1.9). Catalysed by dihydroxy-acid dehydratase: ilvD.
10. (S)-3-Methyl-2-oxopentanoic acid <=> L-Isoleucine. L-Isoleucine + 2-Oxoglutarate <=> (S)-3-Methyl-2-oxopentanoic acid + L-Glutamate (R02199, EC 2.6.1.42). Catalysed by branched-chain amino acid aminotransferase: ilvE.

Methionine biosynthesis, aspartate => homoserine => methionine (module M00017, complete in this genome)
1. L-Aspartate => 4-Phospho-L-aspartate. ATP + L-Aspartate <=> ADP + 4-Phospho-L-aspartate (R00480, EC 2.7.2.4). Catalysed by aspartate kinase: kw2_0690.
2. 4-Phospho-L-aspartate => L-Aspartate 4-semialdehyde. L-Aspartate 4-semialdehyde + Orthophosphate + NADP+ <=> 4-Phospho-L-aspartate + NADPH + H+ (R02291, EC 1.2.1.11). Catalysed by aspartate-semialdehyde dehydrogenase: asd (kw2_1582).
3. L-Aspartate 4-semialdehyde => L-Homoserine. L-Homoserine + NAD+ <=> L-Aspartate 4-semialdehyde + NADH + H+ (R01773, EC 1.1.1.3). Catalysed by homoserine dehydrogenase: kw2_1109. Alternatively: L-Homoserine + NADP+ <=> L-Aspartate 4-semialdehyde + NADPH + H+ (R01775, EC 1.1.1.3). Catalysed by homoserine dehydrogenase: kw2_1109.
4. L-Homoserine => O-Succinyl-L-homoserine. Succinyl-CoA + L-Homoserine <=> CoA + O-Succinyl-L-homoserine (R01777, EC 2.3.1.46). Catalysed by homoserine O-succinyltransferase/O-acetyltransferase: metA (kw2_1989).
5. O-Succinyl-L-homoserine => L-Cystathionine. O-Succinyl-L-homoserine + L-Cysteine <=> L-Cystathionine + Succinate (R03260, EC 2.5.1.48). Catalysed by cystathionine gamma-synthase: kw2_1988.
6. From the product of step 3: L-Homoserine => O-Phospho-L-homoserine. ATP + L-Homoserine <=> ADP + O-Phospho-L-homoserine (R01771, EC 2.7.1.39). Catalysed by homoserine kinase: kw2_1110.
7. O-Phospho-L-homoserine => L-Cystathionine. Reaction R13363. No gene is listed for this step.
8. L-Cystathionine => L-Homocysteine. L-Cystathionine + H2O <=> L-Homocysteine + Ammonia + Pyruvate (R01286, EC 4.4.1.13). Catalysed by cysteine-S-conjugate beta-lyase: kw2_0731; cysteine-S-conjugate beta-lyase: kw2_1987.
9. L-Homocysteine => L-Methionine. 5-Methyltetrahydropteroyltri-L-glutamate + L-Homocysteine <=> Tetrahydropteroyltri-L-glutamate + L-Methionine (R04405, EC 2.1.1.14). Catalysed by 5-methyltetrahydropteroyltriglutamate--homocysteine methyltransferase: metE (kw2_1208).

Histidine biosynthesis, PRPP => histidine (module M00026, complete in this genome)
1. 5-Phospho-alpha-D-ribose 1-diphosphate => 1-(5-Phospho-D-ribosyl)-ATP. 1-(5-Phospho-D-ribosyl)-ATP + Diphosphate <=> ATP + 5-Phospho-alpha-D-ribose 1-diphosphate (R01071, EC 2.4.2.17). Catalysed by ATP phosphoribosyltransferase: hisG (kw2_1169); ATP phosphoribosyltransferase regulatory subunit: hisZ (kw2_1168).
2. 1-(5-Phospho-D-ribosyl)-ATP => Phosphoribosyl-AMP. 1-(5-Phospho-D-ribosyl)-ATP + H2O <=> Phosphoribosyl-AMP + Diphosphate (R04035, EC 3.6.1.31). Catalysed by phosphoribosyl-AMP cyclohydrolase / phosphoribosyl-ATP pyrophosphohydrolase: hisIE (kw2_1176).
3. Phosphoribosyl-AMP => 5-(5-Phospho-D-ribosylaminoformimino)-1-(5-phosphoribosyl)-imidazole-4-carboxamide. Phosphoribosyl-AMP + H2O <=> 5-(5-Phospho-D-ribosylaminoformimino)-1-(5-phosphoribosyl)-imidazole-4-carboxamide (R04037, EC 3.5.4.19). Catalysed by phosphoribosyl-AMP cyclohydrolase / phosphoribosyl-ATP pyrophosphohydrolase: hisIE.
4. 5-(5-Phospho-D-ribosylaminoformimino)-1-(5-phosphoribosyl)-imidazole-4-carboxamide <=> N-(5'-Phospho-D-1'-ribulosylformimino)-5-amino-1-(5''-phospho-D-ribosyl)-4-imidazolecarboxamide (R04640, EC 5.3.1.16). Catalysed by phosphoribosylformimino-5-aminoimidazole carboxamide ribotide isomerase: hisA (kw2_1174).
5. N-(5'-Phospho-D-1'-ribulosylformimino)-5-amino-1-(5''-phospho-D-ribosyl)-4-imidazolecarboxamide => D-erythro-1-(Imidazol-4-yl)glycerol 3-phosphate. N-(5'-Phospho-D-1'-ribulosylformimino)-5-amino-1-(5''-phospho-D-ribosyl)-4-imidazolecarboxamide + L-Glutamine <=> D-erythro-1-(Imidazol-4-yl)glycerol 3-phosphate + 1-(5'-Phosphoribosyl)-5-amino-4-imidazolecarboxamide + L-Glutamate (R04558, EC 4.3.2.10). Catalysed by imidazole glycerol-phosphate synthase subunit HisF: hisF (kw2_1175); imidazole glycerol-phosphate synthase subunit HisH: hisH (kw2_1173).
6. D-erythro-1-(Imidazol-4-yl)glycerol 3-phosphate => 3-(Imidazol-4-yl)-2-oxopropyl phosphate. D-erythro-1-(Imidazol-4-yl)glycerol 3-phosphate <=> 3-(Imidazol-4-yl)-2-oxopropyl phosphate + H2O (R03457, EC 4.2.1.19). Catalysed by imidazoleglycerol-phosphate dehydratase: kw2_1171.
7. 3-(Imidazol-4-yl)-2-oxopropyl phosphate => L-Histidinol phosphate. L-Histidinol phosphate + 2-Oxoglutarate <=> 3-(Imidazol-4-yl)-2-oxopropyl phosphate + L-Glutamate (R03243, EC 2.6.1.9). Catalysed by histidinol-phosphate aminotransferase: hisC (kw2_1167).
8. L-Histidinol phosphate => L-Histidinol. L-Histidinol phosphate + H2O <=> L-Histidinol + Orthophosphate (R03013, EC 3.1.3.15). Catalysed by histidinol-phosphatase (PHP family): kw2_1177.
9. L-Histidinol => L-Histidinal. L-Histidinol + NAD+ <=> L-Histidinal + NADH + H+ (R03012, EC 1.1.1.23). Catalysed by histidinol dehydrogenase: hisD (kw2_1170).
10. L-Histidinal => L-Histidine. L-Histidinal + H2O + NAD+ <=> L-Histidine + NADH + H+ (R01163, EC 1.1.1.23). Catalysed by histidinol dehydrogenase: hisD.

Tryptophan biosynthesis, chorismate => tryptophan (module M00023, complete in this genome)
1. Chorismate => Anthranilate. Chorismate + Ammonia <=> Anthranilate + Pyruvate + H2O (R00985, EC 4.1.3.27). Catalysed by anthranilate synthase component I: trpE (kw2_1412); anthranilate synthase component II: kw2_1411. Alternatively: Chorismate + L-Glutamine <=> Anthranilate + Pyruvate + L-Glutamate (R00986, EC 4.1.3.27). Catalysed by anthranilate synthase component I: trpE; anthranilate synthase component II: kw2_1411.
2. Anthranilate => N-(5-Phospho-D-ribosyl)anthranilate. N-(5-Phospho-D-ribosyl)anthranilate + Diphosphate <=> Anthranilate + 5-Phospho-alpha-D-ribose 1-diphosphate (R01073, EC 2.4.2.18). Catalysed by anthranilate phosphoribosyltransferase: trpD (kw2_1410).
3. N-(5-Phospho-D-ribosyl)anthranilate <=> 1-(2-Carboxyphenylamino)-1-deoxy-D-ribulose 5-phosphate (R03509, EC 5.3.1.24). Catalysed by phosphoribosylanthranilate isomerase: kw2_1404.
4. 1-(2-Carboxyphenylamino)-1-deoxy-D-ribulose 5-phosphate => Indoleglycerol phosphate. 1-(2-Carboxyphenylamino)-1-deoxy-D-ribulose 5-phosphate <=> Indoleglycerol phosphate + CO2 + H2O (R03508, EC 4.1.1.48). Catalysed by indole-3-glycerol phosphate synthase: kw2_1405.
5. Indoleglycerol phosphate => L-Tryptophan. L-Serine + Indoleglycerol phosphate <=> L-Tryptophan + D-Glyceraldehyde 3-phosphate + H2O (R02722, EC 4.2.1.20). Catalysed by tryptophan synthase alpha chain: trpA (kw2_1401); tryptophan synthase beta chain: trpB (kw2_1402).

Ornithine biosynthesis, glutamate => ornithine (module M00028, complete in this genome)
1. L-Glutamate => N-Acetyl-L-glutamate. Acetyl-CoA + L-Glutamate <=> CoA + N-Acetyl-L-glutamate (R00259, EC 2.3.1.1). Catalysed by glutamate N-acetyltransferase / amino-acid N-acetyltransferase: argJ (kw2_0748).
2. N-Acetyl-L-glutamate => N-Acetyl-L-glutamate 5-phosphate. ATP + N-Acetyl-L-glutamate <=> ADP + N-Acetyl-L-glutamate 5-phosphate (R02649, EC 2.7.2.8). Catalysed by acetylglutamate kinase: argB (kw2_0750).
3. N-Acetyl-L-glutamate 5-phosphate => N-Acetyl-L-glutamate 5-semialdehyde. N-Acetyl-L-glutamate 5-semialdehyde + Orthophosphate + NADP+ <=> N-Acetyl-L-glutamate 5-phosphate + NADPH + H+ (R03443, EC 1.2.1.38). Catalysed by N-acetyl-gamma-glutamyl-phosphate reductase: argC (kw2_0747).
4. N-Acetyl-L-glutamate 5-semialdehyde => N-Acetylornithine. N-Acetylornithine + 2-Oxoglutarate <=> N-Acetyl-L-glutamate 5-semialdehyde + L-Glutamate (R02283, EC 2.6.1.11). Catalysed by acetylornithine/N-succinyldiaminopimelate aminotransferase: argD (kw2_0749).
5. N-Acetylornithine => L-Ornithine. N-Acetylornithine + H2O <=> Acetate + L-Ornithine (R00669, EC 3.5.1.16). Catalysed by acetylornithine deacetylase: kw2_0532. Alternatively: N-Acetylornithine + L-Glutamate <=> L-Ornithine + N-Acetyl-L-glutamate (R02282, EC 2.3.1.35). Catalysed by glutamate N-acetyltransferase / amino-acid N-acetyltransferase: argJ.

Glycolysis, core module involving three-carbon compounds (module M00002, complete in this genome)
1. Glycerone phosphate <=> D-Glyceraldehyde 3-phosphate. D-Glyceraldehyde 3-phosphate <=> Glycerone phosphate (R01015, EC 5.3.1.1). Catalysed by triosephosphate isomerase (TIM): tpiA (kw2_1080).
2. D-Glyceraldehyde 3-phosphate <=> 3-Phospho-D-glyceroyl phosphate. D-Glyceraldehyde 3-phosphate + Orthophosphate + NAD+ <=> 3-Phospho-D-glyceroyl phosphate + NADH + H+ (R01061, EC 1.2.1.12). Catalysed by glyceraldehyde 3-phosphate dehydrogenase (phosphorylating): gap2 (kw2_0527), gap1 (kw2_2316).
3. 3-Phospho-D-glyceroyl phosphate <=> 3-Phospho-D-glycerate. ATP + 3-Phospho-D-glycerate <=> ADP + 3-Phospho-D-glyceroyl phosphate (R01512, EC 2.7.2.3). Catalysed by phosphoglycerate kinase: kw2_0235.
4. 3-Phospho-D-glycerate <=> 2-Phospho-D-glycerate. 2-Phospho-D-glycerate <=> 3-Phospho-D-glycerate (R01518, EC 5.4.2.11). Catalysed by 2,3-bisphosphoglycerate-dependent phosphoglycerate mutase: kw2_0339, kw2_1689.
5. 2-Phospho-D-glycerate <=> Phosphoenolpyruvate. 2-Phospho-D-glycerate <=> Phosphoenolpyruvate + H2O (R00658, EC 4.2.1.11). Catalysed by enolase 1/2/3: eno1 (kw2_0270), eno2 (kw2_0599).
6. Phosphoenolpyruvate => Pyruvate. ATP + Pyruvate <=> ADP + Phosphoenolpyruvate (R00200, EC 2.7.1.40). Catalysed by pyruvate kinase: pyk (kw2_1319).

Serine biosynthesis, glycerate-3P => serine (module M00020, complete in this genome)
1. 3-Phospho-D-glycerate <=> 3-Phosphonooxypyruvate. 3-Phospho-D-glycerate + NAD+ <=> 3-Phosphonooxypyruvate + NADH + H+ (R01513, EC 1.1.1.95). Catalysed by D-3-phosphoglycerate dehydrogenase / 2-oxoglutarate reductase: serA (kw2_0557).
2. 3-Phosphonooxypyruvate <=> O-Phospho-L-serine. O-Phospho-L-serine + 2-Oxoglutarate <=> 3-Phosphonooxypyruvate + L-Glutamate (R04173, EC 2.6.1.52). Catalysed by phosphoserine aminotransferase: serC (kw2_0556).
3. O-Phospho-L-serine => L-Serine. O-Phospho-L-serine + H2O <=> L-Serine + Orthophosphate (R00582, EC 3.1.3.3). Catalysed by phosphoserine phosphatase: serB (kw2_0558).

Citrate cycle, first carbon oxidation, oxaloacetate => 2-oxoglutarate (module M00010, complete in this genome)
1. Oxaloacetate + Acetyl-CoA => Citrate. Citrate + CoA <=> Acetyl-CoA + H2O + Oxaloacetate (R00351, EC 2.3.3.1, 2.3.3.5). Catalysed by citrate synthase: kw2_0611.
2. Citrate => Isocitrate. Citrate <=> cis-Aconitate + H2O (R01325, EC 4.2.1.3). Catalysed by aconitate hydratase: acnA (kw2_0612). Then: Isocitrate <=> cis-Aconitate + H2O (R01900, EC 4.2.1.3). Catalysed by aconitate hydratase: acnA. Alternatively: Citrate <=> Isocitrate (R01324, EC 4.2.1.3). Catalysed by aconitate hydratase: acnA.
3. Isocitrate => 2-Oxoglutarate. Isocitrate + NADP+ <=> Oxalosuccinate + NADPH + H+ (R01899, EC 1.1.1.42). Catalysed by isocitrate dehydrogenase: icd (kw2_0613). Then: Oxalosuccinate <=> 2-Oxoglutarate + CO2 (R00268, EC 1.1.1.42). Catalysed by isocitrate dehydrogenase: icd. Alternatively: Isocitrate + NADP+ <=> 2-Oxoglutarate + CO2 + NADPH + H+ (R00267, EC 1.1.1.42). Catalysed by isocitrate dehydrogenase: icd.

Proline biosynthesis, glutamate => proline (module M00015, complete in this genome)
1. L-Glutamate => L-Glutamyl 5-phosphate. ATP + L-Glutamate <=> ADP + L-Glutamyl 5-phosphate (R00239, EC 2.7.2.11). Catalysed by glutamate 5-kinase: proB (kw2_1569).
2. L-Glutamyl 5-phosphate => L-Glutamate 5-semialdehyde. L-Glutamate 5-semialdehyde + Orthophosphate + NADP+ <=> L-Glutamyl 5-phosphate + NADPH + H+ (R03313, EC 1.2.1.41). Catalysed by glutamate-5-semialdehyde dehydrogenase: proA (kw2_1568).
3. L-Glutamate 5-semialdehyde => (S)-1-Pyrroline-5-carboxylate. L-Glutamate 5-semialdehyde <=> (S)-1-Pyrroline-5-carboxylate + H2O (R03314). Non-enzymatic.
4. (S)-1-Pyrroline-5-carboxylate => L-Proline. L-Proline + NADP+ <=> (S)-1-Pyrroline-5-carboxylate + NADPH + H+ (R01251, EC 1.5.1.2). Catalysed by pyrroline-5-carboxylate reductase: proC (kw2_1942).

Arginine biosynthesis, ornithine => arginine (module M00844, complete in this genome)
1. Carbamoyl phosphate + L-Ornithine => L-Citrulline. Carbamoyl phosphate + L-Ornithine <=> Orthophosphate + L-Citrulline (R01398, EC 2.1.3.3). Catalysed by ornithine carbamoyltransferase: argF1 (kw2_0751), argF2 (kw2_2088).
2. L-Citrulline + L-Aspartate => N-(L-Arginino)succinate. ATP + L-Citrulline + L-Aspartate <=> AMP + Diphosphate + N-(L-Arginino)succinate (R01954, EC 6.3.4.5). Catalysed by argininosuccinate synthase: argG (kw2_0112).
3. N-(L-Arginino)succinate => L-Arginine + Fumarate. N-(L-Arginino)succinate <=> Fumarate + L-Arginine (R01086, EC 4.3.2.1). Catalysed by argininosuccinate lyase: argH (kw2_0113).

Cysteine biosynthesis, serine => cysteine (module M00021, complete in this genome)
1. L-Serine => O-Acetyl-L-serine. L-Serine + Acetyl-CoA <=> O-Acetyl-L-serine + CoA (R00586, EC 2.3.1.30). Catalysed by serine O-acetyltransferase: cysE (kw2_1910).
2. O-Acetyl-L-serine + Hydrogen sulfide => L-Cysteine. O-Acetyl-L-serine + Hydrogen sulfide <=> L-Cysteine + Acetate (R00897, EC 2.5.1.47). Catalysed by cysteine synthase: cysK1 (kw2_0488), cysK2 (kw2_0732).

Lysine biosynthesis, acetyl-DAP pathway, aspartate => lysine (module M00525, partly present)
1. L-Aspartate => 4-Phospho-L-aspartate. Reaction R00480 (kw2_0690), as in step 1 of module M00017.
2. 4-Phospho-L-aspartate => L-Aspartate 4-semialdehyde. Reaction R02291 (asd), as in step 2 of module M00017.
3. L-Aspartate 4-semialdehyde => (2S,4S)-4-Hydroxy-2,3,4,5-tetrahydrodipicolinate. L-Aspartate 4-semialdehyde + Pyruvate <=> (2S,4S)-4-Hydroxy-2,3,4,5-tetrahydrodipicolinate + H2O (R10147, EC 4.3.3.7). Catalysed by 4-hydroxy-tetrahydrodipicolinate synthase: dapA (kw2_1580).
4. (2S,4S)-4-Hydroxy-2,3,4,5-tetrahydrodipicolinate => 2,3,4,5-Tetrahydrodipicolinate. 2,3,4,5-Tetrahydrodipicolinate + NAD+ + H2O <=> (2S,4S)-4-Hydroxy-2,3,4,5-tetrahydrodipicolinate + NADH + H+ (R04198, EC 1.17.1.8). Catalysed by 4-hydroxy-tetrahydrodipicolinate reductase: dapB (kw2_1517). Alternatively: 2,3,4,5-Tetrahydrodipicolinate + NADP+ + H2O <=> (2S,4S)-4-Hydroxy-2,3,4,5-tetrahydrodipicolinate + NADPH + H+ (R04199, EC 1.17.1.8). Catalysed by 4-hydroxy-tetrahydrodipicolinate reductase: dapB.
5. 2,3,4,5-Tetrahydrodipicolinate => N-Acetyl-L-2-amino-6-oxopimelate. Reaction R04364. No gene is listed for this step.
6. N-Acetyl-L-2-amino-6-oxopimelate => N6-Acetyl-LL-2,6-diaminoheptanedioate. N6-Acetyl-LL-2,6-diaminoheptanedioate + 2-Oxoglutarate <=> N-Acetyl-L-2-amino-6-oxopimelate + L-Glutamate (R04467, EC 2.6.1.-). Catalysed by aminotransferase: kw2_0042.
7. N6-Acetyl-LL-2,6-diaminoheptanedioate => LL-2,6-Diaminoheptanedioate. N6-Acetyl-LL-2,6-diaminoheptanedioate + H2O <=> Acetate + LL-2,6-Diaminoheptanedioate (R02733, EC 3.5.1.47). Catalysed by N-acetyldiaminopimelate deacetylase: kw2_0279.
8. LL-2,6-Diaminoheptanedioate => meso-2,6-Diaminoheptanedioate. Reaction R02735. No gene is listed for this step.
9. meso-2,6-Diaminoheptanedioate => L-Lysine. meso-2,6-Diaminoheptanedioate <=> L-Lysine + CO2 (R00451, EC 4.1.1.20). Catalysed by diaminopimelate decarboxylase: lysA (kw2_1244).

Lysine biosynthesis, succinyl-DAP pathway, aspartate => lysine (module M00016, partly present)
1. L-Aspartate => 4-Phospho-L-aspartate. Reaction R00480 (kw2_0690), as in step 1 of module M00017.
2. 4-Phospho-L-aspartate => L-Aspartate 4-semialdehyde. Reaction R02291 (asd), as in step 2 of module M00017.
3. L-Aspartate 4-semialdehyde => (2S,4S)-4-Hydroxy-2,3,4,5-tetrahydrodipicolinate. Reaction R10147 (dapA), as in step 3 of module M00525.
4. (2S,4S)-4-Hydroxy-2,3,4,5-tetrahydrodipicolinate => 2,3,4,5-Tetrahydrodipicolinate. Reaction R04198 (dapB), as in step 4 of module M00525. Alternatively: Reaction R04199 (dapB), as in step 4 of module M00525.
5. 2,3,4,5-Tetrahydrodipicolinate => N-Succinyl-2-L-amino-6-oxoheptanedioate. Succinyl-CoA + 2,3,4,5-Tetrahydrodipicolinate + H2O <=> CoA + N-Succinyl-2-L-amino-6-oxoheptanedioate (R04365, EC 2.3.1.117). Catalysed by 2,3,4,5-tetrahydropyridine-2,6-dicarboxylate N-succinyltransferase: kw2_0278.
6. N-Succinyl-2-L-amino-6-oxoheptanedioate => N-Succinyl-LL-2,6-diaminoheptanedioate. N-Succinyl-LL-2,6-diaminoheptanedioate + 2-Oxoglutarate <=> N-Succinyl-2-L-amino-6-oxoheptanedioate + L-Glutamate (R04475, EC 2.6.1.17). Catalysed by acetylornithine/N-succinyldiaminopimelate aminotransferase: argD.
7. N-Succinyl-LL-2,6-diaminoheptanedioate => LL-2,6-Diaminoheptanedioate. Reaction R02734. No gene is listed for this step.
8. LL-2,6-Diaminoheptanedioate => meso-2,6-Diaminoheptanedioate. Reaction R02735. No gene is listed for this step.
9. meso-2,6-Diaminoheptanedioate => L-Lysine. Reaction R00451 (lysA), as in step 9 of module M00525.

Shikimate pathway, phosphoenolpyruvate + erythrose-4P => chorismate (module M00022, partly present)
1. Phosphoenolpyruvate + D-Erythrose 4-phosphate => 2-Dehydro-3-deoxy-D-arabino-heptonate 7-phosphate. Phosphoenolpyruvate + D-Erythrose 4-phosphate + H2O <=> 2-Dehydro-3-deoxy-D-arabino-heptonate 7-phosphate + Orthophosphate (R01826, EC 2.5.1.54). Catalysed by 3-deoxy-7-phosphoheptulonate synthase: kw2_0096, kw2_1206.
2. 2-Dehydro-3-deoxy-D-arabino-heptonate 7-phosphate => 3-Dehydroquinate. 2-Dehydro-3-deoxy-D-arabino-heptonate 7-phosphate <=> 3-Dehydroquinate + Orthophosphate (R03083, EC 4.2.3.4). Catalysed by 3-dehydroquinate synthase: aroB (kw2_1734).
3. 3-Dehydroquinate => 3-Dehydroshikimate. 3-Dehydroquinate <=> 3-Dehydroshikimate + H2O (R03084, EC 4.2.1.10). Catalysed by 3-dehydroquinate dehydratase I: aroD (kw2_1608).
4. 3-Dehydroshikimate => Shikimate. Reaction R02413. No gene is listed for this step.
5. Shikimate => Shikimate 3-phosphate. ATP + Shikimate <=> ADP + Shikimate 3-phosphate (R02412, EC 2.7.1.71). Catalysed by shikimate kinase: kw2_1720.
6. Shikimate 3-phosphate => 5-O-(1-Carboxyvinyl)-3-phosphoshikimate. Phosphoenolpyruvate + Shikimate 3-phosphate <=> Orthophosphate + 5-O-(1-Carboxyvinyl)-3-phosphoshikimate (R03460, EC 2.5.1.19). Catalysed by 3-phosphoshikimate 1-carboxyvinyltransferase: aroA (kw2_1721).
7. 5-O-(1-Carboxyvinyl)-3-phosphoshikimate => Chorismate. 5-O-(1-Carboxyvinyl)-3-phosphoshikimate <=> Chorismate + Orthophosphate (R01714, EC 4.2.3.5). Catalysed by chorismate synthase: aroC (kw2_1730).

Pentose phosphate pathway, non-oxidative phase, fructose-6P => ribose-5P (module M00007, partly present)
1. D-Fructose 6-phosphate + D-Glyceraldehyde 3-phosphate <=> D-Erythrose 4-phosphate + D-Xylulose 5-phosphate (R01067, EC 2.2.1.1). Catalysed by transketolase: tkt (kw2_1585).
2. D-Erythrose 4-phosphate + D-Fructose 6-phosphate <=> Sedoheptulose 7-phosphate + D-Glyceraldehyde 3-phosphate. Reaction R08575. No gene is listed for this step.
3. Sedoheptulose 7-phosphate + D-Glyceraldehyde 3-phosphate <=> D-Ribose 5-phosphate + D-Xylulose 5-phosphate (R01641, EC 2.2.1.1). Catalysed by transketolase: tkt.
4. D-Xylulose 5-phosphate <=> D-Ribulose 5-phosphate. D-Ribulose 5-phosphate <=> D-Xylulose 5-phosphate (R01529, EC 5.1.3.1). Catalysed by ribulose-phosphate 3-epimerase: rpe (kw2_1995).
5. D-Ribulose 5-phosphate <=> D-Ribose 5-phosphate. D-Ribose 5-phosphate <=> D-Ribulose 5-phosphate (R01056, EC 5.3.1.6). Catalysed by ribose 5-phosphate isomerase A: rpiA (kw2_2299).

Phenylalanine biosynthesis, chorismate => phenylpyruvate => phenylalanine (module M00024, partly present)
1. Chorismate <=> Prephenate (R01715, EC 5.4.99.5). Catalysed by chorismate mutase: kw2_2263.
2. Prephenate => Phenylpyruvate. Prephenate <=> Phenylpyruvate + H2O + CO2 (R01373, EC 4.2.1.51). Catalysed by prephenate dehydratase: kw2_1719.
3. Phenylpyruvate => L-Phenylalanine. L-Phenylalanine + 2-Oxoglutarate <=> Phenylpyruvate + L-Glutamate (R00694, EC 2.6.1.9). Catalysed by histidinol-phosphate aminotransferase: hisC.

Tyrosine biosynthesis, chorismate => HPP => tyrosine (module M00025, partly present)
1. Chorismate => Prephenate. Reaction R01715 (kw2_2263), as in step 1 of module M00024.
2. Prephenate => 3-(4-Hydroxyphenyl)pyruvate. Prephenate + NAD+ <=> 3-(4-Hydroxyphenyl)pyruvate + CO2 + NADH + H+ (R01728, EC 1.3.1.12). Catalysed by prephenate dehydrogenase: kw2_1722.
3. 3-(4-Hydroxyphenyl)pyruvate => L-Tyrosine. L-Tyrosine + 2-Oxoglutarate <=> 3-(4-Hydroxyphenyl)pyruvate + L-Glutamate (R00734, EC 2.6.1.9). Catalysed by histidinol-phosphate aminotransferase: hisC.

Isoleucine biosynthesis, pyruvate => 2-oxobutanoate (module M00535, partly present)
1. Pyruvate => (R)-2-Methylmalate. Reaction R07399. No gene is listed for this step.
2. (R)-2-Methylmalate => 2-Methylmaleate. (R)-2-Methylmalate <=> 2-Methylmaleate + H2O (R03896, EC 4.2.1.35). Catalysed by 3-isopropylmalate/(R)-2-methylmalate dehydratase large subunit: leuC (kw2_1181); 3-isopropylmalate/(R)-2-methylmalate dehydratase small subunit: leuD (kw2_1183).
3. 2-Methylmaleate => D-erythro-3-Methylmalate. 2-Methylmaleate + H2O <=> D-erythro-3-Methylmalate (R03898, EC 4.2.1.35). Catalysed by 3-isopropylmalate/(R)-2-methylmalate dehydratase large subunit: leuC; 3-isopropylmalate/(R)-2-methylmalate dehydratase small subunit: leuD.
4. D-erythro-3-Methylmalate => 2-Oxobutanoate. 2-Oxobutanoate + CO2 + NADH + H+ <=> D-erythro-3-Methylmalate + NAD+ (R00994, EC 1.1.1.85). Catalysed by 3-isopropylmalate dehydrogenase: leuB (kw2_1180).

Cysteine biosynthesis, methionine => cysteine (module M00609, partly present)
1. L-Methionine => S-Adenosyl-L-methionine. Orthophosphate + Diphosphate + S-Adenosyl-L-methionine <=> ATP + L-Methionine + H2O (R00177, EC 2.5.1.6). Catalysed by S-adenosylmethionine synthetase: metK (kw2_1961).
2. S-Adenosyl-L-methionine => S-Adenosyl-L-homocysteine. Reaction R10404. No gene is listed for this step.
3. S-Adenosyl-L-homocysteine => S-Ribosyl-L-homocysteine. S-Adenosyl-L-homocysteine + H2O <=> S-Ribosyl-L-homocysteine + Adenine (R00194, EC 3.2.2.9). Catalysed by adenosylhomocysteine nucleosidase: kw2_1938.
4. S-Ribosyl-L-homocysteine => L-Homocysteine. S-Ribosyl-L-homocysteine <=> (S)-4,5-Dihydroxypentane-2,3-dione + L-Homocysteine (R01291, EC 4.4.1.21). Catalysed by S-ribosylhomocysteine lyase: luxS (kw2_0259).
5. L-Homocysteine => L-Cystathionine. Reaction R10305. No gene is listed for this step.
6. L-Cystathionine => L-Cysteine. Reaction R01001. No gene is listed for this step.

Formaldehyde assimilation, ribulose monophosphate pathway (module M00345, partly present)
1. D-Ribulose 5-phosphate + Formaldehyde <=> D-arabino-Hex-3-ulose 6-phosphate. Reaction R05338. No gene is listed for this step.
2. D-arabino-Hex-3-ulose 6-phosphate <=> D-Fructose 6-phosphate. Reaction R05339. No gene is listed for this step.
3. D-Fructose 6-phosphate <=> D-Fructose 1,6-bisphosphate. ATP + D-Fructose 6-phosphate <=> ADP + D-Fructose 1,6-bisphosphate (R00756, EC 2.7.1.11). Catalysed by 6-phosphofructokinase 1: pfkA (kw2_1320).
4. D-Fructose 1,6-bisphosphate <=> D-Glyceraldehyde 3-phosphate. D-Fructose 1,6-bisphosphate <=> Glycerone phosphate + D-Glyceraldehyde 3-phosphate (R01068, EC 4.1.2.13). Catalysed by fructose-bisphosphate aldolase, class II: kw2_1283, fba (kw2_1968).

Further reactions
* N-Acetyl-L-citrulline => L-Citrulline. N-Acetyl-L-citrulline + H2O <=> Acetate + L-Citrulline (R09107, EC 3.5.1.16). Catalysed by acetylornithine deacetylase: kw2_0532.
* L-Threonine => 2-Oxobutanoate. L-Threonine <=> 2-Oxobutanoate + Ammonia (R00996, EC 4.3.1.19). Catalysed by threonine dehydratase: ilvA (kw2_1189).
* O-Phospho-L-homoserine => L-Threonine. O-Phospho-L-homoserine + H2O <=> L-Threonine + Orthophosphate (R01466, EC 4.2.3.1). Catalysed by threonine synthase: thrC (kw2_2165).
* L-Arogenate => L-Phenylalanine. L-Arogenate <=> L-Phenylalanine + H2O + CO2 (R00691, EC 4.2.1.51). Catalysed by prephenate dehydratase: kw2_1719.
* D-Ribose 5-phosphate => 5-Phospho-alpha-D-ribose 1-diphosphate. ATP + D-Ribose 5-phosphate <=> AMP + 5-Phospho-alpha-D-ribose 1-diphosphate (R01049, EC 2.7.6.1). Catalysed by ribose-phosphate pyrophosphokinase: prs1 (kw2_0763), prs2 (kw2_1914).
* Pyruvate => Oxaloacetate. ATP + Pyruvate + HCO3- <=> ADP + Orthophosphate + Oxaloacetate (R00344, EC 6.4.1.1). Catalysed by pyruvate carboxylase: pyc (kw2_0610).
* 3-Methyl-2-oxobutanoic acid => alpha-Isopropylmalate. alpha-Isopropylmalate + CoA <=> Acetyl-CoA + 3-Methyl-2-oxobutanoic acid + H2O (R01213, EC 2.3.3.13). Catalysed by 2-isopropylmalate synthase: leuA (kw2_1179).
* alpha-Isopropylmalate => (2R,3S)-3-Isopropylmalate. (2R,3S)-3-Isopropylmalate <=> alpha-Isopropylmalate (R10170, EC 4.2.1.33). Catalysed by 3-isopropylmalate/(R)-2-methylmalate dehydratase large subunit: leuC; 3-isopropylmalate/(R)-2-methylmalate dehydratase small subunit: leuD.
* (2R,3S)-3-Isopropylmalate => 4-Methyl-2-oxopentanoate. (2R,3S)-3-Isopropylmalate + NAD+ <=> 4-Methyl-2-oxopentanoate + CO2 + NADH + H+ (R10052, EC 1.1.1.85). Catalysed by 3-isopropylmalate dehydrogenase: leuB.
* L-Aspartate => L-Asparagine. ATP + L-Aspartate + L-Glutamine + H2O <=> AMP + Diphosphate + L-Asparagine + L-Glutamate (R00578, EC 6.3.5.4). Catalysed by asparagine synthase (glutamine-hydrolysing): kw2_0355, kw2_2287.
* L-Glutamate => L-Glutamine. ATP + L-Glutamate + Ammonia <=> ADP + Orthophosphate + L-Glutamine (R00253, EC 6.3.1.2). Catalysed by glutamine synthetase: glnA (kw2_2266).
* L-Glutamine => L-Glutamate. 2 L-Glutamate + NADP+ <=> L-Glutamine + 2-Oxoglutarate + NADPH + H+ (R00114, EC 1.4.1.13). Catalysed by glutamate synthase (NADPH) large chain: kw2_1246; glutamate synthase (NADPH) small chain: kw2_1245.
* Glycine <=> L-Serine. 5,10-Methylenetetrahydrofolate + Glycine + H2O <=> Tetrahydrofolate + L-Serine (R00945, EC 2.1.2.1). Catalysed by glycine hydroxymethyltransferase: glyA (kw2_0554).
* L-Serine => Pyruvate. L-Serine <=> Pyruvate + Ammonia (R00220, EC 4.3.1.17, 4.3.1.19). Catalysed by L-serine dehydratase: kw2_0773, kw2_0774; threonine dehydratase: ilvA.
* 2-Oxoglutarate <=> L-Glutamate. L-Alanine + 2-Oxoglutarate <=> Pyruvate + L-Glutamate (R00258, EC 2.6.1.2). Catalysed by alanine-synthesizing transaminase: kw2_0153.
* (S)-1-Pyrroline-5-carboxylate => L-Proline. L-Proline + NAD+ <=> (S)-1-Pyrroline-5-carboxylate + NADH + H+ (R01248, EC 1.5.1.2). Catalysed by pyrroline-5-carboxylate reductase: proC.
* O-Phospho-L-serine => L-Cysteine. O-Phospho-L-serine + Hydrogen sulfide <=> L-Cysteine + Orthophosphate (R07274, EC 2.5.1.47). Catalysed by cysteine synthase: cysK1, cysK2.
* L-Histidinol => L-Histidine. L-Histidinol + 2 NAD+ + H2O <=> L-Histidine + 2 NADH + 2 H+ (R01158, EC 1.1.1.23). Catalysed by histidinol dehydrogenase: hisD.
* L-Leucine <=> 4-Methyl-2-oxopentanoate. L-Leucine + 2-Oxoglutarate <=> 4-Methyl-2-oxopentanoate + L-Glutamate (R01090, EC 2.6.1.42). Catalysed by branched-chain amino acid aminotransferase: ilvE.

Modules complete in this genome
* Valine/isoleucine biosynthesis, pyruvate => valine / 2-oxobutanoate => isoleucine (M00019)
* Serine biosynthesis, glycerate-3P => serine (M00020)
* Cysteine biosynthesis, serine => cysteine (M00021)
* Tryptophan biosynthesis, chorismate => tryptophan (M00023)
* Histidine biosynthesis, PRPP => histidine (M00026)
* Ornithine biosynthesis, glutamate => ornithine (M00028)
* Citrate cycle, first carbon oxidation, oxaloacetate => 2-oxoglutarate (M00010)
* Glycolysis, core module involving three-carbon compounds (M00002)
* PRPP biosynthesis, ribose-5P => PRPP (M00005)
* Proline biosynthesis, glutamate => proline (M00015)
* Methionine biosynthesis, aspartate => homoserine => methionine (M00017)
* Threonine biosynthesis, aspartate => homoserine => threonine (M00018)
* Isoleucine biosynthesis, threonine => 2-oxobutanoate => isoleucine (M00570)
* Leucine biosynthesis, 2-oxoisovalerate => 2-oxoisocaproate (M00432)
* Arginine biosynthesis, ornithine => arginine (M00844)
